One subsystem of Leaf272 (apachecolab/GEM-Generation-Pipeline), a genome-scale metabolic model of an organism or community that the file does not name: 14 reactions and 15 genes.

- Glycine + H+ + Succinyl-CoA <-> 5-Amino-4-oxopentanoate + CO_2 + CoA in the cytosol. ALAS, no gene assigned.
- L-Aspartate + ATP <-> 4-Phospho-L-aspartate + ADP in the cytosol. Aspartate kinase (EC 2.7.2.4), encoded by WP_055963153.1.
- L-Aspartate 4-semialdehyde + NADP+ + Phosphate <-> 4-Phospho-L-aspartate + H+ + NADPH in the cytosol. Aspartate-semialdehyde dehydrogenase (EC 1.2.1.11), encoded by WP_235497373.1.
- Choline sulfate + H_2O -> Choline + H+ + Sulfate in the cytosol. CHOLINE-SULFATASE-RXN (EC 3.1.6.6), no gene assigned.
- Choline + NAD+ -> Betaine aldehyde + H+ + NADH in the cytosol. Choline dehydrogenase (EC 1.1.1.1), encoded by WP_056573334.1 or WP_056577078.1.
- Betaine aldehyde + H_2O + NAD+ -> Glycine betaine + 2 H+ + NADH in the cytosol. Betaine-aldehyde dehydrogenase (EC 1.2.1.8), encoded by WP_056574599.1 or WP_056577081.1 or WP_200914404.1.
- Betaine aldehyde + H_2O + NADP+ -> Glycine betaine + 2 H+ + NADPH in the cytosol. Betaine-aldehyde dehydrogenase (EC 1.2.1.8), encoded by WP_056574599.1 or WP_056577081.1.
- L-Homoserine + NADP+ <-> L-Aspartate 4-semialdehyde + H+ + NADPH in the cytosol. Homoserine dehydrogenase (NADPH) (EC 1.1.1.3), encoded by WP_055966917.1.
- ATP + L-Homoserine -> ADP + H+ + O-Phospho-L-homoserine in the cytosol. Homoserine kinase (EC 2.7.1.39), encoded by WP_055966921.1.
- NAD+ + L-Threonine -> L-2-Amino-3-oxobutanoate + H+ + NADH in the cytosol. L-threonine dehydrogenase (EC 1.1.1.103), encoded by WP_055962495.1.
- L-2-Amino-3-oxobutanoate + H+ -> Aminoacetone + CO_2 in the cytosol. L-2-amino-3-oxobutanoate decarboxylation (spontaneous) (EC 1.1.1.381), spontaneous (no gene).
- Glycine + H+ + Lipoylprotein S2X -> S Aminomethyldihydrolipoylprotein CH6NS2X + CO_2 in the cytosol. Glycine-cleavage complex (EC 1.4.4.2), encoded by WP_056574514.1 or WP_235492988.1.
- S Aminomethyldihydrolipoylprotein CH6NS2X + 5,6,7,8-Tetrahydrofolate -> Dihydrolipolprotein H2S2X + 5,10-Methylenetetrahydrofolate + Ammonium in the cytosol. Glycine cleavage complex (EC 2.1.2.10), encoded by WP_055968352.1 and WP_056555550.1.
- Dihydrolipolprotein H2S2X + NAD+ -> H+ + Lipoylprotein S2X + NADH in the cytosol. Glycine-cleavage complex (EC 1.8.1.4), encoded by WP_056574421.1 or WP_056574514.1.

Subsystem: Glycine, serine, alanine and threonine metabolism